# Acarbose and validamycin biosynthesis - Alteromonas mediterranea 615
KEGG pathway amh00525
Organism: Alteromonas mediterranea 615 (Prokaryotes > Bacteria > other Gammaproteobacteria > Alteromonas)
The steps and any description are KEGG's general ones. This genome's genes are matched to them by orthology.
Class: Metabolism > Biosynthesis of other secondary metabolites

Reactions:
- D-Glucose 1-phosphate => dTDP-glucose. dTTP + D-Glucose 1-phosphate <=> Diphosphate + dTDP-glucose (R02328, EC 2.7.7.24). Catalysed by glucose-1-phosphate thymidylyltransferase: I633_18180.
- dTDP-glucose => dTDP-4-oxo-6-deoxy-D-glucose. dTDP-glucose <=> dTDP-4-oxo-6-deoxy-D-glucose + H2O (R06513, EC 4.2.1.46). Catalysed by dTDP-glucose 4,6-dehydratase: I633_18165.

Compounds on the reference map, across all species:
D-Glucose 1-phosphate; dTDP-glucose; dTDP-4-amino-4,6-dideoxy-D-glucose; Acarbose; dTDP-4-oxo-6-deoxy-D-glucose; Validamycin A; 2-epi-5-epi-Valiolone; 2-epi-5-epi-Valiolone 7-phosphate; 5-epi-Valiolone 7-phosphate; 5-epi-Valiolone; 2-Keto-5-epi-valiolone; Valienone; Valienone 7-phosphate; Salbostatin; Cetoniacytone A; Validoxylamine A; alpha-D-Sedoheptulopyranose 7-phosphate; Acarbose 7IV-phosphate; 5-epi-Valiolol 7-phosphate; 1-epi-Valienol 7-phosphate; 1,7-Diphospho-1-epi-valienol; NDP-1-epi-valienol 7-phosphate; dTDP-acarviose-7-phosphate; 1-epi-Valienol 1-phosphate; NDP-1-epi-valienol; Salbostatin 6'-phosphate; Validamine 7-phosphate; Validone 7-phosphate; Validoxylamine A 7'-phosphate; 2-Amino-5-epi-valiolone; 2-Aminovalienone; Cetoniacytone B; Validamycin B; Valienol 1-phosphate; GDP-valienol; Valienol 7-phosphate

Related pathways:
- Pentose phosphate pathway; Amino sugar and nucleotide sugar metabolism
